A KEGG organism pathway
Organism: Burkholderia plantarii PG1 (Prokaryotes > Bacteria > Betaproteobacteria > Burkholderia)
Derived from the reference map by orthology, which does not show that the pathway is active here.

[Interactions and regulation (reference wiring, genes placed by orthology)]
* BGL_1c11040 [expR] induces expression of BGL_1c11040 [expR] and BGL_2c27620 [cpmA]/BGL_2c27610 [cpmB]/BGL_2c27600 [cpmC].
* BGL_1c11040 [expR] represses expression of BGL_1c11040 [expR].
* bpsI/lasI/rhL is linked to rhlR via N-Octanoyl-L-homoserine lactone.
* rhlR induces expression of bpsI/lasI/rhL.
* BGL_1c30480 [crp]/BGL_2c20270 [crp] induces expression of BGL_1c30970 [zur].
* rhlR induces expression of qsmR and BGL_2c08060 [toxJ].
* BGL_2c08060 [toxJ] induces expression of BGL_2c09530 [ribA], ribD and fusA2 group (fusA2, mdtP, oprM, BGL_1c00230 [oprM], BGL_1c11260 [oprM], BGL_1c16150 [oprM], BGL_1c31040 [oprM], BGL_1c34720 [oprM], BGL_2c03760 [oprM], BGL_2c04500 [oprM], BGL_2c05240 [oprM]).
* qsmR induces expression of flhC and flhD.

[Genes]
* BGL_1c16400: RNA chaperone Hfq [K03666]
* BGL_1c22350: small nuclear ribonucleo protein (Sm protein) [K03666]
* trpE (BGL_1c04230): anthranilate synthase component 1 TrpE [K01657; EC 4.1.3.27]
* trpE (BGL_2c14250): anthranilate synthase component 1 TrpE [K01657; EC 4.1.3.27]
* trpG (BGL_1c04080): anthranilate synthase component 2 TrpG [K01658; EC 4.1.3.27]
* pabA (BGL_1c14510): para-aminobenzoate synthase PabA [K01658; EC 4.1.3.27]
* trpG (BGL_2c14260): anthranilate synthase component 2 TrpG [K01658; EC 4.1.3.27]
* bpsI (BGL_1c07910): N-acylhomoserine lactone synthase BpsI [K13061; EC 2.3.1.184]
* lasI (BGL_2c03980): acyl-homoserine-lactone synthase LasI [K13061; EC 2.3.1.184]
* rhL (BGL_2c09850): N-hexanoyl homoserine lactone synthase RhlL/TofI [K13061; EC 2.3.1.184]
* rhlA (BGL_2c07470): rhamnosyltransferase I subunit A [K18100; EC 2.4.1.-]
* rhlB (BGL_2c07480): rhamnosyltransferase I subunit B [K18101; EC 2.4.1.-]
* rhlC (BGL_2c07500): rhamnosyltransferase I subunit C [K12990; EC 2.4.1.-]
* aroG1 (BGL_1c06070): phospho-2-dehydro-3-deoxyheptonatealdolase AroG [K01626; EC 2.5.1.54]
* aroG2 (BGL_1c07990): phospho-2-dehydro-3-deoxyheptonatealdolase AroG [K01626; EC 2.5.1.54]
* BGL_2c14230: phospho-2-dehydro-3-deoxyheptonate aldolase [K01626; EC 2.5.1.54]
* flhD (BGL_1c01540): flagellar transcriptional activator FlhD [K02403]
* flhC (BGL_1c01550): flagellar transcriptional activator FlhC [K02402]
* kdpE (BGL_1c28050): KDP operon transcriptional regulatory protein KdpE [K07667]
* gad (BGL_1c07110): glutamate decarboxylase Gad [K01580; EC 4.1.1.15]
* BGL_2c06180: glutamate/gamma-aminobutyrate antiporter [K20265]
* BGL_1c10860: ABC transporter, substrate binding protein [K02055]
* potD (BGL_1c11840): spermidine/putrescine ABC transportsystem substrate-binding protein PotD [K02055]
* BGL_2c15250: putative periplasmic substrate-binding protein [K02055]
* BGL_1c10840: ABC transporter, permease protein [K02053]
* BGL_1c10850: ABC transporter, permease protein [K02053]
* potC (BGL_1c11820): spermidine/putrescine ABC transportsystem permease protein PotC [K02053]
* BGL_2c15290: ABC transporter, inner membrane protein [K02053]
* potB (BGL_1c11830): spermidine/putrescine ABC transportsystem permease protein PotB [K02054]
* BGL_2c15300: ABC transporter, inner membrane protein [K02054]
* BGL_1c10830: ABC transporter, ATP-binding protein [K02052]
* potA (BGL_1c11850): spermidine/putrescine ABC transporterATPase subunit PotA [K02052]
* BGL_2c15310: ABC transporter, ATP-binding protein [K02052]
* BGL_1c00570: ABC transporter, substrate binding protein [K01999]
* BGL_1c00790: putative periplasmic substrate-binding protein [K01999]
* BGL_1c01810: putative periplasmic substrate-binding protein [K01999]
* BGL_1c06570: putative periplasmic substrate-binding protein [K01999]
* BGL_1c18910: ABC transporter-like protein [K01999]
* BGL_1c21090: putative periplasmic substrate-binding protein [K01999]
* BGL_2c03480: putative extracellular ligand-binding receptor domain protein [K01999]
* BGL_2c04700: putative periplasmic amino acid binding transport protein [K01999]
* BGL_2c06370: Leu/Ile/Val-binding protein-like protein [K01999]
* BGL_2c11830: putative periplasmic substrate-binding protein [K01999]
* BGL_2c15620: putative ABC branched chain amino acid family transporter, periplasmic ligand binding protein [K01999]
* BGL_2c21280: putative periplasmic substrate-binding protein [K01999]
* BGL_2c25140: putative periplasmic substrate-binding protein [K01999]
* BGL_1c00580: branched-chain amino acid ABC transporter, permease protein [K01997]
* BGL_1c18890: ABC transporter, permease protein [K01997]
* BGL_1c30050: ABC branched-chain amino acid family transporter, inner membrane protein [K01997]
* BGL_2c15610: branched-chain amino acid transport, permease component [K01997, K01998]
* BGL_1c00590: branched-chain amino acid ABC transporter, permease protein [K01998]
* BGL_1c18880: ABC transporter, inner membrane protein [K01998]
* BGL_1c30040: inner-membrane translocator [K01998]
* braF (BGL_1c00550): high-affinity branched-chain amino acid ABC transporter, ATP-binding protein BraF [K01995]
* BGL_1c18900: ABC transporter-like protein [K01995]
* BGL_1c30030: branched-chain amino acid ABC transporter, ATP-binding protein [K01995]
* BGL_2c15600: putative ABC transporter, ATP-binding protein [K01995]
* braG (BGL_1c00560): high-affinity branched-chain amino acid ABC transporter, ATP-binding protein BraG [K01996]
* BGL_1c30020: ABC transporter-like protein [K01996]
* BGL_2c15590: putative ABC transporter, ATP-binding protein [K01996]
* BGL_1c12800: metallo-beta-lactamase family protein [K13075; EC 3.1.1.81]
* BGL_1c11040: acyl-homoserine lactone dependent transcriptional activator [K19734]
* BGL_2c27620: putative asparagine synthase (glutamine-hydrolyzing) [K18316; EC 6.3.3.6]
* BGL_2c27610: putative enoyl-CoA hydratase [K18317; EC 2.3.1.226]
* BGL_2c27600: putative TauD/TfdA family dioxygenase [K18315; EC 1.14.20.3]
* rhlR (BGL_2c09870): N-octanoyl homoserine lactone synthase RhlR/TofR [K19666]
* BGL_2c16510: transcriptional regulator, LuxR family [K20540]
* fadD (BGL_1c04380): long-chain-fatty-acid--CoA ligase FadD [K01897; EC 6.2.1.3]
* BGL_1c16420: AMP-dependent synthase and ligase [K01897; EC 6.2.1.3]
* BGL_1c20390: AMP-dependent synthase and ligase [K01897; EC 6.2.1.3]
* lcfB (BGL_1c30650): long-chain-fatty-acid--CoA ligase LcfB [K01897; EC 6.2.1.3]
* BGL_2c00910: putative AMP-dependent synthase and ligase [K01897; EC 6.2.1.3]
* BGL_2c11940: AMP-dependent synthase and ligase [K01897; EC 6.2.1.3]
* BGL_1c30480: putative regulatory protein [K10914]
* BGL_2c20270: cyclic nucleotide-binding protein [K10914]
* BGL_1c30970: transcriptional regulator np20 [K09823]
* qsmR (BGL_1c10570): IclR family regulatory protein QsmR [K20329]
* BGL_2c08060: DNA binding protein [K20330]
* BGL_2c09530: GTP cyclohydrolase II [K01497; EC 3.5.4.25]
* ribD (BGL_1c08150): riboflavin biosynthesis protein RibD [K11752; EC 3.5.4.26, 1.1.1.193]
* BGL_1c00230: RND efflux transporter, outer membrane factor (OMF) lipoprotein, NodT family [K18139]
* BGL_1c11260: RND efflux system, outer membrane lipoprotein, NodT family [K18139]
* fusA2 (BGL_1c15480): fusaric acid resistance protein FusA [K18139]
* BGL_1c16150: RND efflux transporter, outer membrane factor (OMF) lipoprotein, NodT family [K18139]
* BGL_1c31040: RND efflux transporter, outer membrane factor (OMF) lipoprotein, NodT family [K18139]
* mdtP (BGL_1c32690): multidrug resistance outer membrane protein MdtP [K18139]
* BGL_1c34720: RND efflux transporter, outer membrane factor (OMF) lipoprotein, NodT family [K18139]
* BGL_2c03760: RND efflux system, outer membrane lipoprotein, NodT family [K18139]
* BGL_2c04500: RND efflux transporter, outer membrane factor (OMF) lipoprotein, NodT family [K18139]
* BGL_2c05240: RND efflux transporter, outer membrane factor (OMF) lipoprotein, NodT family [K18139]
* oprM (BGL_2c12300): RND efflux transporter, outer membrane factor (OMF) lipoprotein, NodT family [K18139]
* BGL_1c14640: ABC transporter, extracellular solute-binding protein, family 5 [K02035]
* BGL_2c10800: ABC transporter, substrate binding protein [K02035]
* BGL_2c10830: ABC-type dipeptide transport system, periplasmic component [K02035]
* BGL_2c16290: putative ABC transporter, periplasmic solute-binding protein [K02035]
* BGL_2c20620: ABC transporter, substrate binding protein [K02035]
* BGL_1c14650: ABC transporter, permease protein [K02033]
* BGL_2c10790: ABC dipeptide/oligopeptide/nickel family transporter, inner membrane protein [K02033]
* BGL_2c16280: ABC transporter, permease protein [K02033]
* BGL_2c20630: ABC transporter, permease protein [K02033]
* BGL_1c14660: ABC transporter, permease protein [K02034]
* BGL_2c10780: ABC-type dipeptide/oligopeptide/nickel transport system, permease component [K02034]
* BGL_2c16270: ABC transporter, permease protein [K02034]
* BGL_2c20640: ABC transporter, permease protein [K02034]
* BGL_1c14670: ABC transporter, ATP-binding protein [K02031]
* BGL_2c10770: ABC dipeptide/oligopeptide/nickel family transporter, ATPase subunit [K02031]
* BGL_2c16260: ABC transporter, ATP-binding protein [K02031]
* BGL_2c20650: ABC transporter, ATP-binding protein [K02031]
* BGL_2c10760: ABC transporter, ATP-binding protein [K02032]
* oxaA (BGL_1c36280): inner menbrane protein OxaA/YidC [K03217]
* BGL_1c20760: serine metalloprotease [K14645; EC 3.4.21.-]
* BGL_2c11090: extracellular subtilisin-like protease [K14645; EC 3.4.21.-]
* secE (BGL_1c02390): preprotein translocase, SecE subunit [K03073]
* secG (BGL_1c27760): preprotein translocase, SecG subunit [K03075]
* secY (BGL_1c02740): preprotein translocase, subunit SecY [K03076]
* yajC (BGL_1c05900): preprotein translocase, subunit YajC [K03210]
* secA (BGL_1c04580): preprotein translocase, subunit SecA [K03070; EC 7.4.2.8]
* ftsY (BGL_1c33100): signal recognition particle-docking protein FtsY [K03110]
* secB (BGL_1c33520): preprotein translocase, SecB subunit [K03071]
* BGL_1c04800: signal recognition particle subunit SRP54 [K03106; EC 3.6.5.4]
* plcN (BGL_1c10290): non-hemolytic phospholipase C [K01114; EC 3.1.4.3]
* BGL_1c18710: phospholipase C [K01114; EC 3.1.4.3]
* BGL_2c06700: phosphoesterase family protein [K01114; EC 3.1.4.3]
* BGL_2c12790: phosphoesterase family protein [K01114; EC 3.1.4.3]

Name of this pathway: Quorum sensing - Burkholderia plantarii PG1
KEGG pathway bgp02024
Class: Cellular Processes > Cellular community - prokaryotes

Quorum sensing (QS) is a regulatory system that allows bacteria to share information about cell density and adjust gene expression accordingly. All QS bacteria produce and release chemical signal molecules called autoinducers (AIs) that increase in concentration as a function of cell density. The most commonly studied AIs belong to one of the following three categories: acylated homoserine lactones, also referred to as AI-1, used by Gram-negative bacteria; peptide signals, used by Gram-positive bacteria; and AI-2, used by both Gram-negative and Gram-positive bacteria. QS can be divided into at least 4 steps: production of AIs by the bacterial cell; release of AIs, either actively or passively, into the surrounding environment; recognition of AIs by specific receptors; and leading to changes in gene regulation once they exceed a threshold concentration. The processes controlled by QS include virulence, competence, conjugation, antibiotic production, motility, sporulation, and biofilm formation.
